De Novo Triacylglycerol Biosynthesis TG(20:2(11Z,14Z)/20:3(8Z,11Z,14Z)/22:0) (SMP0067757, PW068767)

Organism: Mus musculus
Category: Metabolic

Steps:
1. NADH + Dihydroxyacetone phosphate + Hydrogen Ion => NAD + Glycerol 3-phosphate; catalysed by Glycerol-3-phosphate dehydrogenase [NAD(+)], cytoplasmic (Gpd1)
2. Eicosadienoyl-CoA + Glycerol 3-phosphate => Coenzyme A + LPA(20:2(11Z,14Z)/0:0); catalysed by Glycerol-3-phosphate acyltransferase 1, mitochondrial (Gpam)
3. Transport: LPA(20:2(11Z,14Z)/0:0) [Mitochondrial Outer Membrane] => LPA(20:2(11Z,14Z)/0:0) [Endoplasmic Reticulum Membrane]
4. Dihomo-gamma-Linolenoyl-CoA + LPA(20:2(11Z,14Z)/0:0) => Coenzyme A + PA(20:2(11Z,14Z)/20:3(8Z,11Z,14Z)); catalysed by 1-acyl-sn-glycerol-3-phosphate acyltransferase beta (Agpat2)
5. Water + PA(20:2(11Z,14Z)/20:3(8Z,11Z,14Z)) => DG(20:2(11Z,14Z)/20:3(8Z,11Z,14Z)/0:0) + Phosphate; catalysed by Phosphatidate phosphatase LPIN1 (Lpin1)
6. Docosanoyl-CoA + DG(20:2(11Z,14Z)/20:3(8Z,11Z,14Z)/0:0) => Coenzyme A + TG(20:2(11Z,14Z)/20:3(8Z,11Z,14Z)/22:0); catalysed by Diacylglycerol O-acyltransferase 1 (Dgat1)

Linked pathways:
Glycolysis via Dihydroxyacetone phosphate

Proteins:
Diacylglycerol O-acyltransferase 1 (Dgat1, Q9Z2A7); Glycerol-3-phosphate acyltransferase 1, mitochondrial (Gpam, Q61586); Phosphatidate phosphatase LPIN1 (Lpin1, Q91ZP3); 1-acyl-sn-glycerol-3-phosphate acyltransferase beta (Agpat2, Q8K3K7); Glycerol-3-phosphate dehydrogenase [NAD(+)], cytoplasmic (Gpd1, P13707)

Metabolites:
Coenzyme A; DG(20:2(11Z,14Z)/20:3(8Z,11Z,14Z)/0:0); Dihomo-gamma-Linolenoyl-CoA; Dihydroxyacetone phosphate; Docosanoyl-CoA; Eicosadienoyl-CoA; Glycerol 3-phosphate; Hydrogen Ion; LPA(20:2(11Z,14Z)/0:0); NAD; NADH; PA(20:2(11Z,14Z)/20:3(8Z,11Z,14Z)); Phosphate; TG(20:2(11Z,14Z)/20:3(8Z,11Z,14Z)/22:0); Water

Description:
A triglyceride (TG, triacylglycerol, TAG, or triacylglyceride) is an ester derived from glycerol and three fatty acids. Triglycerides are the main constituents of body fat in humans and other animals, as well as vegetable fat. They are also present in the blood to enable the bidirectional transference of adipose fat and blood glucose from the liver, and are a major component of human skin oils (Wikipedia). De novo biosynthesis of triglycerides is also known as the phosphatidic acid pathway, and it is mainly associated with the liver and adipose tissue. All membrane-localized enzymes are coloured dark green in the image. First, dihydroxyacetone phosphate (or glycerone phosphate) from glycolysis is used by the cytosolic enzyme glycerol-3-phosphate dehydrogenase [NAD(+)] to synthesize sn-glycerol 3-phosphate. Second, the mitochondrial outer membrane enzyme glycerol-3-phosphate acyltransferase esterifies an acyl-group to the sn-1 position of sn-glycerol 3-phosphate to form 1-acyl-sn-glycerol 3-phosphate (lysophosphatidic acid or LPA). The next three steps are localized to the endoplasmic reticulum membrane. The enzyme 1-acyl-sn-glycerol-3-phosphate acyltransferase converts LPA into phosphatidic acid (1,2-diacyl-sn-glycerol 3-phosphate) by esterifying an acyl-group to the sn-2 position of the glycerol backbone. Next, magnesium-dependent phosphatidate phosphatase catalyzes the conversion of phosphatidic acid into diacylglycerol. Last, the enzyme diacylglycerol O-acyltransferase synthesizes triacylglycerol from diacylglycerol and a fatty acyl-CoA.

References:
PMID 8944226